Pathway: Lysine degradation - Mycobacterium tuberculosis Beijing/NITR203
KEGG pathway mtj00310
Organism: Mycobacterium tuberculosis Beijing/NITR203 (Prokaryotes > Bacteria > Actinomycetota > Mycobacterium)
Projected from a reference pathway through KEGG orthologs, so not all of it need apply to this organism.
Class: Metabolism > Amino acid metabolism

[Reactions]
* 5-Aminopentanoate <=> 5-Oxopentanoate. 5-Aminopentanoate + 2-Oxoglutarate <=> 5-Oxopentanoate + L-Glutamate (R02274, EC 2.6.1.48). Catalysed by 4-aminobutyrate aminotransferase / (S)-3-amino-2-methylpropionate transaminase / 5-aminovalerate transaminase: J112_13885.
* 5-Oxopentanoate <=> Glutarate. 5-Oxopentanoate + NAD+ + H2O <=> Glutarate + NADH + H+ (R02401, EC 1.2.1.20). Catalysed by succinate-semialdehyde dehydrogenase / glutarate-semialdehyde dehydrogenase: gabD1 (J112_01270), gabD2 (J112_09235).
* Glutaryl-CoA => Crotonoyl-CoA. Glutaryl-CoA + Electron-transferring flavoprotein <=> Crotonoyl-CoA + Reduced electron-transferring flavoprotein + CO2 (R02488, EC 1.3.8.6). Catalysed by glutaryl-CoA dehydrogenase: J112_02135.
* Crotonoyl-CoA => (S)-3-Hydroxybutanoyl-CoA. (S)-3-Hydroxybutanoyl-CoA <=> Crotonoyl-CoA + H2O (R03026, EC 4.2.1.17). Catalysed by enoyl-CoA hydratase: J112_05780, J112_13330, J112_07905, J112_16280; 3-hydroxyacyl-CoA dehydrogenase / enoyl-CoA hydratase / 3-hydroxybutyryl-CoA epimerase: J112_04625.
* (S)-3-Hydroxybutanoyl-CoA <=> Acetoacetyl-CoA. (S)-3-Hydroxybutanoyl-CoA + NAD+ <=> Acetoacetyl-CoA + NADH + H+ (R01975, EC 1.1.1.35). Catalysed by 3-hydroxyacyl-CoA dehydrogenase / enoyl-CoA hydratase / 3-hydroxybutyryl-CoA epimerase: J112_04625.
* Acetoacetyl-CoA => Acetyl-CoA. 2 Acetyl-CoA <=> CoA + Acetoacetyl-CoA (R00238, EC 2.3.1.9). Catalysed by acetyl-CoA C-acetyltransferase: J112_18965, J112_19090, J112_19145, J112_05800, J112_01320, J112_07130, J112_04935, J112_09950.
* L-2-Aminoadipate 6-semialdehyde <=> L-2-Aminoadipate (R13037). Catalysed by L-aminoadipate-semialdehyde dehydrogenase: J112_17695.
* Enzyme N6-(dihydrolipoyl)lysine => Enzyme N6-(lipoyl)lysine. Enzyme N6-(dihydrolipoyl)lysine + NAD+ <=> Enzyme N6-(lipoyl)lysine + NADH + H+ (R07618, EC 1.8.1.4). Catalysed by dihydrolipoyl dehydrogenase: J112_02460.
* (S)-5-Amino-3-oxohexanoic acid => Acetoacetate + L-3-Aminobutyryl-CoA. (S)-5-Amino-3-oxohexanoic acid + Acetyl-CoA <=> L-3-Aminobutyryl-CoA + Acetoacetate (R10564, EC 2.3.1.247). Catalysed by 3-keto-5-aminohexanoate cleavage enzyme: J112_09165.
* 4-Trimethylammoniobutanal => 4-Trimethylammoniobutanoate. 4-Trimethylammoniobutanal + NAD+ + H2O <=> 4-Trimethylammoniobutanoate + NADH + H+ (R03283, EC 1.2.1.3). Catalysed by aldehyde dehydrogenase (NAD+): J112_01215, J112_04130, J112_00805.
